KBase model GCF_001499655.1: Glyoxylate and dicarboxylate metabolism
Organism: Candidatus Protochlamydia naegleriophila
5 reactions and 1 gene.
The model file names no subsystems; reactions are grouped by the subsystem or pathway that their identifiers have in BiGG, VMH, KEGG or MetaCyc, so a group may be only a fragment of its pathway.

- NADH + CO2 + NH3 + 5-10-Methylenetetrahydrofolate → NAD + Glycine + Tetrahydrofolate in the cytosol. glycine synthase (EC 1.4.4.2, 1.8.1.4, 2.1.2.10), no gene assigned. KEGG R01221.
- H2O + NAD + Glycolaldehyde → NADH + 2 H+ + Glycolate in the cytosol. glycolaldehyde:NAD+ oxidoreductase (EC 1.2.1.21), no gene assigned. KEGG R01333.
- NAD + Glycerate → NADH + H+ + Tartronate semialdehyde in the cytosol. (R)-Glycerate:NAD+ oxidoreductase (EC 1.1.1.60), no gene assigned. KEGG R01745.
- CO2 + Tartronate semialdehyde → 2 Glyoxalate + H+ in the cytosol. glyoxylate carboxy-lyase (dimerizing; tartronate-semialdehyde-forming) (EC 4.1.1.47), no gene assigned. KEGG R00013.
- H2O + NAD + Glyoxalate ⇌ NADH + 2 H+ + Oxalate in the cytosol. aldehyde dehydrogenase (glyoxylate, NAD), encoded by PNK_RS08905.